Tyrosine, Tryptophan, and Phenylalanine Metabolism in an organism or community that the file does not name
Subsystem of iCTH775 (maranasgroup/iCTH669), a genome-scale metabolic model of an organism or community that the file does not name. It holds 13 reactions and 18 genes.
The model file names no subsystems; reactions are grouped by the subsystem or pathway that their identifiers have in BiGG, VMH, KEGG or MetaCyc, so a group may be only a fragment of its pathway.

- 2 Oxoglutarate c + L Phenylalanine c <-> L Glutamate c + Phenylpyruvate_c in the cytosol. Phenylalanine transaminase (EC 2.6.1.1, 2.6.1.5, 2.6.1.9, 2.6.1.57), encoded by GenBank_aminotransferase_class_I_and_II_0755 or GenBank_aminotransferase_class_I_and_II_0580 or GenBank_histidinol__phosphate_aminotransferase_0610 or GenBank_histidinol__phosphate_aminotransferase_2883.
- 2 Oxoglutarate c + L Tyrosine c <-> p hydroxyphenylpyruvate c + L Glutamate c in the cytosol. Tyrosine transaminase (EC 2.6.1.1, 2.6.1.5, 2.6.1.9, 2.6.1.57), encoded by GenBank_aminotransferase_class_I_and_II_0755 or GenBank_aminotransferase_class_I_and_II_0580 or GenBank_histidinol__phosphate_aminotransferase_0610 or GenBank_histidinol__phosphate_aminotransferase_2883.
- Chorismate_c + L Glutamine c -> Anthranilate_c + L Glutamate c + H plus c + Pyruvate_c in the cytosol. Anthranilate synthase (EC 4.1.3.27), encoded by CLO1313_RS06820_CDS_1 [CLO1313_RS06820].
- Anthranilate_c + 5-Phospho-alpha-D-ribose 1-diphosphate -> H plus c + PPi_c + N 5 phosphoribosyl anthranilate c in the cytosol. Anthranilate phosphoribosyltransferase (EC 2.4.2.18), encoded by CLO1313_RS06825_CDS_1 [CLO1313_RS06825].
- H plus c + Prephenate_c -> CO2_c + H2O_c + Phenylpyruvate_c in the cytosol. Prephenate dehydratase (EC 4.2.1.51, 4.2.1.91), encoded by CLO1313_RS14905_CDS_1 [CLO1313_RS14905].
- 5 Dehydroquinate c + H plus c + NADH_c -> NAD_c + Quinate_c in the cytosol. Quinate dehydrogenase (EC 1.1.1.24, 1.1.1.282), encoded by CLO1313_RS06920_CDS_1 [CLO1313_RS06920].
- NAD_c + Prephenate_c -> p hydroxyphenylpyruvate c + CO2_c + NADH_c in the cytosol. Prephenate dehydrogenase (EC 1.3.1.12), encoded by CLO1313_RS12510_CDS_1 [CLO1313_RS12510].
- 1 2 carboxyphenylamino 1 deoxyribulose 5 phosphate c + H plus c -> Indoleglycerol phosphate c + CO2_c + H2O_c in the cytosol. Indole-3-glycerol-phosphate synthase (EC 4.1.1.48), encoded by CLO1313_RS06830_CDS_1 [CLO1313_RS06830].
- Indoleglycerol phosphate c -> Glyceraldehyde3 phosphate c + indol_c in the cytosol. Tryptophan synthase (indoleglycerol phosphate) (EC 4.1.2.8, 4.2.1.20), encoded by CLO1313_RS04305_CDS_1 [CLO1313_RS04305] or CLO1313_RS04300_CDS_1 [CLO1313_RS04300] or CLO1313_RS05330_CDS_1 [CLO1313_RS05330].
- indol_c + L Serine c -> H2O_c + L Tryptophan c in the cytosol. Tryptophan synthase (indole) (EC 4.2.1.20), encoded by CLO1313_RS04305_CDS_1 [CLO1313_RS04305] or CLO1313_RS04300_CDS_1 [CLO1313_RS04300] or CLO1313_RS05330_CDS_1 [CLO1313_RS05330].
- Chorismate_c -> Prephenate_c in the cytosol. Chorismate mutase (EC 5.4.99.5), encoded by CLO1313_RS07640_CDS_1 [CLO1313_RS07640] or CLO1313_RS04470_CDS_1 [CLO1313_RS04470].
- DAHP_c -> 5 Dehydroquinate c + Phosphate_c in the cytosol. 3-dehydroquinate synthase (EC 4.2.3.4), encoded by CLO1313_RS07260_CDS_1 [CLO1313_RS07260].
- Phosphoenolpyruvate_c + 3 phosphoshikimate c -> 5 O 1 Carboxyvinyl 3 phosphoshikimate c + Phosphate_c in the cytosol. 3-phosphoshikimate 1-carboxyvinyltransferase (EC 2.5.1.19), encoded by CLO1313_RS03255_CDS_1 [CLO1313_RS03255] or CLO1313_RS12515_CDS_1 [CLO1313_RS12515].

Genes: CLO1313_RS04305_CDS_1, CLO1313_RS04300_CDS_1, CLO1313_RS05330_CDS_1, GenBank_aminotransferase_class_I_and_II_0755, GenBank_aminotransferase_class_I_and_II_0580, GenBank_histidinol__phosphate_aminotransferase_0610, GenBank_histidinol__phosphate_aminotransferase_2883, CLO1313_RS06820_CDS_1, CLO1313_RS06825_CDS_1, CLO1313_RS14905_CDS_1, CLO1313_RS07640_CDS_1, CLO1313_RS04470_CDS_1, CLO1313_RS12510_CDS_1, CLO1313_RS06920_CDS_1, CLO1313_RS07260_CDS_1, CLO1313_RS03255_CDS_1, CLO1313_RS12515_CDS_1, CLO1313_RS06830_CDS_1